Benzoate degradation in Anaerobutyricum hallii (metagenomic species pangenome msp_0050)
Subsystem of Gut microbiome atlas model msp_0050, a genome-scale metabolic model of Anaerobutyricum hallii (metagenomic species pangenome msp_0050). It holds 3 reactions.
The model file names no subsystems; reactions are grouped by the subsystem or pathway that their identifiers have in BiGG, VMH, KEGG or MetaCyc, so a group may be only a fragment of its pathway.

- NADPH + H+ + Acetoacetyl-CoA -> NADP + (S)-3-Hydroxybutyryl-CoA in the cytosol. (S)-3-Hydroxybutanoyl-CoA:NADP+ oxidoreductase (EC 1.1.1.157), no gene assigned.
- H+ + 4-Carboxymuconolactone <-> CO2 + 3-oxoadipate-enol-lactone in the cytosol. 4-Carboxymuconolactone carboxy-lyase (EC 4.1.1.44), no gene assigned.
- H2O + 3-oxoadipate-enol-lactone -> H+ + 3-Oxoadipate in the cytosol. 4-Carboxymethylbut-3-en-4-olide enol-lactonohydrolase (EC 3.1.1.24), no gene assigned.